One subsystem of Lactobacillus siliginis strain DSM 22696 (Tjmoutinho/Lactobacillus), a genome-scale metabolic model of Furfurilactobacillus siliginis: 4 reactions and 7 genes.
The model file names no subsystems; reactions are grouped by the subsystem or pathway that their identifiers have in BiGG, VMH, KEGG or MetaCyc, so a group may be only a fragment of its pathway.

- ATP + Glycerol <-> ADP + H+ + Glycerol-3-phosphate in the cytosol. ATP:glycerol 3-phosphotransferase (EC 2.7.1.30), encoded by 348151_._3_._peg_._693 or 348151_._3_._peg_._840.
- NAD + Glycerol <-> NADH + H+ + D-Glyceraldehyde in the cytosol. Glycerol:NAD+ oxidoreductase (EC 1.1.1.-, 1.1.1.1, 1.1.1.21), encoded by 348151_._3_._peg_._1269 or 348151_._3_._peg_._1502 or 348151_._3_._peg_._680.
- NAD + 1,3-Propanediol <-> NADH + H+ + 3-Hydroxypropanal in the cytosol. propane-1,3-diol:NAD+ 1-oxidoreductase (EC 1.1.1.202), encoded by 348151_._3_._peg_._197 or 348151_._3_._peg_._197.
- ATP + Glycerone <-> ADP + H+ + Glycerone-phosphate in the cytosol. ATP:glycerone phosphotransferase (EC 2.7.1.29), encoded by 348151_._3_._peg_._320.

Genes: 348151_._3_._peg_._693, 348151_._3_._peg_._840, 348151_._3_._peg_._1269, 348151_._3_._peg_._1502, 348151_._3_._peg_._680, 348151_._3_._peg_._197, 348151_._3_._peg_._320

Subsystem: Glycerolipid metabolism